GCF_039521305.1 (pascalaldo/bigg_models_data): Valine, leucine and isoleucine degradation
Organism: an organism or community that the file does not name
3 reactions and 3 genes.
The model file names no subsystems; reactions are grouped by the subsystem or pathway that their identifiers have in BiGG, VMH, KEGG or MetaCyc, so a group may be only a fragment of its pathway.

- Trans-2-Methylbut-2-enoyl-CoA + H2O => (S)-3-Hydroxy-2-methylbutyryl-CoA in the cytosol. 2 Methylprop 2 enoyl CoA  2 Methylbut 2 enoyl CoA (EC 4.2.1.17), encoded by CLOINNGCF_039521305_02320. Rhea 31119, 31120; KEGG R04204; MetaNetX MNXR97894.
- (S)-3-Hydroxy-2-methylbutyryl-CoA + NAD+ <=> 2-Methyl-3-acetoacetyl-CoA + H+ + NADH in the cytosol. 3 hydroxyacyl CoA dehydrogenase  2 Methylacetoacetyl CoA (EC 1.1.1.178, 1.1.1.35), encoded by CLOINNGCF_039521305_00230. Rhea 13281, 13282; KEGG R04203; MetaNetX MNXR100550.
- 2-Methyl-3-acetoacetyl-CoA + CoA => Acetyl-CoA + Propanoyl-CoA in the cytosol. 2-Methylacetyl-CoA thiolase (EC 2.3.1.16, 2.3.1.9), encoded by CLOINNGCF_039521305_02295. Rhea 30719, 30720; KEGG R00927; MetaNetX MNXR95195.